872328.3 (emmamglass/ProbioticsAndWomensHealth): Pantothenate and CoA biosynthesis
Organism: Lactobacillus hominis DSM 23910 = CRBIP 24.179
9 reactions and 6 genes.
The model file names no subsystems; reactions are grouped by the subsystem or pathway that their identifiers have in BiGG, VMH, KEGG or MetaCyc, so a group may be only a fragment of its pathway.
Identifiers like ljo:LJ_0271 are KEGG genes, often of other species, which seem to stand in for this genome's matching genes.

1. ATP:pantothenate 4'-phosphotransferase (rxn12510_c), EC 2.7.1.33
   PAN + ATP <-> 4-phosphopantothenate + ADP + H+  (cytosol)
   Genes: ljh:LJP_1589c

2. ATP:pantothenate 4'-phosphotransferase (rxn03047_c), EC 2.7.1.33
   N-Pantothenoylcysteine + ATP <-> (R)-4'-Phosphopantothenoyl-L-cysteine + ADP + H+  (cytosol)
   Genes: ljh:LJP_1589c

3. CoA:apo-[acyl-carrier-protein] pantetheinephosphotransferase (rxn06023_c), EC 2.7.8.-, 2.7.8.7
   apo-ACP + CoA <-> ACP + Adenosine 3-5-bisphosphate  (cytosol)
   Genes: ljo:LJ_0271

4. Acetolactate Synthase (rxn33164_c), EC 2.2.1.6
   2 Pyruvate + H+ -> ALCTT + CO2  (cytosol)
   Genes: lrt:LRI_1825

5. (R)-Pantoate:NADP+ 2-oxidoreductase (rxn37906_c), EC 1.1.1.169
   Pantoate + NADP <-> 2-Dehydropantoate + NADPH + H+  (cytosol)
   Genes: sdz:Asd1617_00381

6. N-((R)-Pantothenoyl)-L-cysteine carboxy-lyase (rxn02129_c), EC 4.1.1.30
   N-Pantothenoylcysteine + H+ -> CO2 + Pantetheine  (cytosol)

7. ATP:pantothenate 4'-phosphotransferase (rxn02128_c), EC 2.7.1.33, 2.7.1.34
   Pantetheine + ATP <-> Phosphopantetheine + ADP + H+  (cytosol)
   Genes: ljh:LJP_1589c

8. Pantetheine-Phosphate Adenylyltransferase (rxn32643_c), EC 2.7.7.3
   ATP + Phosphopantetheine -> Dephospho-CoA + PPi  (cytosol)
   Genes: ljn:T285_05745

9. Dephospho-Coa Kinase (rxn33067_c), EC 2.7.1.24
   ATP + Dephospho-CoA -> ADP + CoA + H+  (cytosol)
   Genes: lga:LGAS_1419

Genes: ljh:LJP_1589c, ljn:T285_05745, ljo:LJ_0271, lrt:LRI_1825, lga:LGAS_1419, sdz:Asd1617_00381